Transport, ABC system in an organism or community that the file does not name
Subsystem of SRR9220806.asm1 (Gibbons-Lab/2021_microbiome_course_data), a genome-scale metabolic model of an organism or community that the file does not name. It holds 5 reactions and 10 genes.
The model file names no subsystems; reactions are grouped by the subsystem or pathway that their identifiers have in BiGG, VMH, KEGG or MetaCyc, so a group may be only a fragment of its pathway.

- 4-Aminobutanoate [periplasm] + ATP [cytosol] + H2O [cytosol] -> 4-Aminobutanoate [cytosol] + ADP [cytosol] + H+ [cytosol] + Phosphate [cytosol]. GABA transport via ABC system  periplasm, encoded by k141_14_219.
- L-alanine-L-glutamate [periplasm] + ATP [cytosol] + H2O [cytosol] -> L-alanine-L-glutamate [cytosol] + ADP [cytosol] + H+ [cytosol] + Phosphate [cytosol]. L Alaninylglutamate  LalaLglu  transport via ABC system  periplasm, encoded by (k141_16_39 and k141_16_72 and k141_18_585 and k141_18_586) or (k141_16_39 and k141_16_72 and k141_17_32 and k141_18_585 and k141_18_586).
- ATP [cytosol] + H2O [cytosol] + Phenylacetaldehyde [periplasm] -> ADP [cytosol] + H+ [cytosol] + Phenylacetaldehyde [cytosol] + Phosphate [cytosol]. Phenylacetaldehyde transport via ABC system  periplasm, encoded by k141_4_14.
- ATP [cytosol] + H2O [cytosol] + Phenethylamine [periplasm] -> ADP [cytosol] + H+ [cytosol] + Phenethylamine [cytosol] + Phosphate [cytosol]. Phenyl ethylamine transport via ABC system  periplasm, encoded by k141_4_14.
- ATP [cytosol] + H2O [cytosol] + Urea [periplasm] -> ADP [cytosol] + H+ [cytosol] + Phosphate [cytosol] + Urea [cytosol]. Urea transport via ABC system (periplasm), encoded by k141_13_144 and k141_13_146 and k141_13_147.